AGORA2 Enterococcus faecalis DAPTO 516: Benzoate degradation
Organism: Enterococcus faecalis DAPTO 516
3 reactions and 2 genes.

- 2-Hydroxymuconate ⇌ 4-Oxalocrotonate in the cytosol. 4-oxalocrotonate tautomerase (EC 5.3.2.6), encoded by HMPREF9493_RS11105.
- Water + proton + 4-Oxalocrotonate ⇌ 4-Hydroxy-2-oxopentanoate + Carbon dioxide in the cytosol. 4-Oxalocrotonate decarboxylase, encoded by WP_002368266.1.
- 2-Polyprenylphenol + Carbon dioxide ⇌ 4-Hydroxy-3-polyprenylbenzoate + proton in the cytosol. 4-hydroxy-3-polyprenylbenzoate carboxy-lyase, encoded by WP_002368266.1.